Pathway: Phenylalanine, tyrosine and tryptophan biosynthesis - Helicobacter pylori Cuz20
KEGG pathway hpu00400
Organism: Helicobacter pylori Cuz20 (Prokaryotes > Bacteria > Campylobacterota > Helicobacter)
Genes are placed on KEGG's reference pathway by orthology. The organism may not use every step.
Class: Metabolism > Amino acid metabolism

[Shikimate pathway, phosphoenolpyruvate + erythrose-4P => chorismate (module M00022, complete in this genome)]
(1) Phosphoenolpyruvate + D-Erythrose 4-phosphate => 2-Dehydro-3-deoxy-D-arabino-heptonate 7-phosphate. Phosphoenolpyruvate + D-Erythrose 4-phosphate + H2O <=> 2-Dehydro-3-deoxy-D-arabino-heptonate 7-phosphate + Orthophosphate (R01826, EC 2.5.1.54). Catalysed by 3-deoxy-7-phosphoheptulonate synthase: HPCU_00630.
(2) 2-Dehydro-3-deoxy-D-arabino-heptonate 7-phosphate => 3-Dehydroquinate. 2-Dehydro-3-deoxy-D-arabino-heptonate 7-phosphate <=> 3-Dehydroquinate + Orthophosphate (R03083, EC 4.2.3.4). Catalysed by 3-dehydroquinate synthase: aroB (HPCU_01745).
(3) 3-Dehydroquinate <=> 3-Dehydroshikimate. 3-Dehydroquinate <=> 3-Dehydroshikimate + H2O (R03084, EC 4.2.1.10). Catalysed by 3-dehydroquinate dehydratase II: HPCU_02380.
(4) 3-Dehydroshikimate <=> Shikimate. Shikimate + NADP+ <=> 3-Dehydroshikimate + NADPH + H+ (R02413, EC 1.1.1.25). Catalysed by shikimate dehydrogenase: aroE (HPCU_06385).
(5) Shikimate => Shikimate 3-phosphate. ATP + Shikimate <=> ADP + Shikimate 3-phosphate (R02412, EC 2.7.1.71). Catalysed by shikimate kinase: aroK (HPCU_00750).
(6) Shikimate 3-phosphate <=> 5-O-(1-Carboxyvinyl)-3-phosphoshikimate. Phosphoenolpyruvate + Shikimate 3-phosphate <=> Orthophosphate + 5-O-(1-Carboxyvinyl)-3-phosphoshikimate (R03460, EC 2.5.1.19). Catalysed by 3-phosphoshikimate 1-carboxyvinyltransferase: HPCU_05335.
(7) 5-O-(1-Carboxyvinyl)-3-phosphoshikimate => Chorismate. 5-O-(1-Carboxyvinyl)-3-phosphoshikimate <=> Chorismate + Orthophosphate (R01714, EC 4.2.3.5). Catalysed by chorismate synthase: HPCU_03595.

[Tryptophan biosynthesis, chorismate => tryptophan (module M00023, complete in this genome)]
(1) Chorismate => Anthranilate. Chorismate + Ammonia <=> Anthranilate + Pyruvate + H2O (R00985, EC 4.1.3.27). Catalysed by anthranilate synthase component I: HPCU_06565; anthranilate synthase component II: HPCU_06560. Alternatively: Chorismate + L-Glutamine <=> Anthranilate + Pyruvate + L-Glutamate (R00986, EC 4.1.3.27). Catalysed by anthranilate synthase component I: HPCU_06565; anthranilate synthase component II: HPCU_06560.
(2) Anthranilate <=> N-(5-Phospho-D-ribosyl)anthranilate. N-(5-Phospho-D-ribosyl)anthranilate + Diphosphate <=> Anthranilate + 5-Phospho-alpha-D-ribose 1-diphosphate (R01073, EC 2.4.2.18). Catalysed by anthranilate phosphoribosyltransferase: trpD (HPCU_06555).
(3) N-(5-Phospho-D-ribosyl)anthranilate <=> 1-(2-Carboxyphenylamino)-1-deoxy-D-ribulose 5-phosphate (R03509, EC 5.3.1.24). Catalysed by indole-3-glycerol phosphate synthase / phosphoribosylanthranilate isomerase: HPCU_06550.
(4) 1-(2-Carboxyphenylamino)-1-deoxy-D-ribulose 5-phosphate <=> Indoleglycerol phosphate. 1-(2-Carboxyphenylamino)-1-deoxy-D-ribulose 5-phosphate <=> Indoleglycerol phosphate + CO2 + H2O (R03508, EC 4.1.1.48). Catalysed by indole-3-glycerol phosphate synthase: HPCU_01710; indole-3-glycerol phosphate synthase / phosphoribosylanthranilate isomerase: HPCU_06550.
(5) Indoleglycerol phosphate <=> L-Tryptophan. L-Serine + Indoleglycerol phosphate <=> L-Tryptophan + D-Glyceraldehyde 3-phosphate + H2O (R02722, EC 4.2.1.20). Catalysed by tryptophan synthase alpha chain: trpA (HPCU_06540); tryptophan synthase beta chain: HPCU_06545.

[Tyrosine biosynthesis, chorismate => HPP => tyrosine (module M00025, partly present)]
(1) Chorismate <=> Prephenate (R01715, EC 5.4.99.5). Catalysed by chorismate mutase: HPCU_01790.
(2) Prephenate <=> 3-(4-Hydroxyphenyl)pyruvate. Prephenate + NAD+ <=> 3-(4-Hydroxyphenyl)pyruvate + CO2 + NADH + H+ (R01728, EC 1.3.1.12). Catalysed by prephenate dehydrogenase: HPCU_07055.
(3) 3-(4-Hydroxyphenyl)pyruvate <=> L-Tyrosine. L-Tyrosine + 2-Oxoglutarate <=> 3-(4-Hydroxyphenyl)pyruvate + L-Glutamate (R00734, EC 2.6.1.1). Catalysed by aspartate aminotransferase: HPCU_03630.

[Further reactions]
  Phenylpyruvate <=> L-Phenylalanine. L-Phenylalanine + 2-Oxoglutarate <=> Phenylpyruvate + L-Glutamate (R00694, EC 2.6.1.1). Catalysed by aspartate aminotransferase: HPCU_03630.
  Indoleglycerol phosphate <=> Indole. Indoleglycerol phosphate <=> Indole + D-Glyceraldehyde 3-phosphate (R02340, EC 4.2.1.20). Catalysed by tryptophan synthase alpha chain: trpA; tryptophan synthase beta chain: HPCU_06545.
  Indole => L-Tryptophan. L-Serine + Indole <=> L-Tryptophan + H2O (R00674, EC 4.2.1.20). Catalysed by tryptophan synthase alpha chain: trpA; tryptophan synthase beta chain: HPCU_06545.

[Modules complete in this genome]
  Shikimate pathway, phosphoenolpyruvate + erythrose-4P => chorismate (M00022)
  Tryptophan biosynthesis, chorismate => tryptophan (M00023)
